Automatically generated from KEGG database (eljungqvist/eciGEL): Purine metabolism, Alanine, aspartate and glutamate metabolism
Organism: an organism or community that the file does not name
4 reactions and 3 genes.

1. 5-phosphoribosylamine:diphosphate phospho-alpha-D-ribosyltransferase (glutamate-amidating), EC 2.4.2.14
   H2O + L-Glutamine + 5-Phospho-alpha-D-ribose 1-diphosphate => Diphosphate + L-Glutamate + 5-Phosphoribosylamine  (cytosol)
   Genes: IB49_11735
   Note: Included by getKEGGModelForOrganism (using HMMs)

2. IMP:L-aspartate ligase (GDP-forming), EC 6.3.4.4
   GTP + L-Aspartate + IMP => Orthophosphate + GDP + 2 H+ + N6-(1,2-Dicarboxyethyl)-AMP  (cytosol)
   Genes: IB49_10010
   Note: Included by getKEGGModelForOrganism (using HMMs)

3. N6-(1,2-dicarboxyethyl)AMP AMP-lyase (fumarate-forming), EC 4.3.2.2
   N6-(1,2-Dicarboxyethyl)-AMP => AMP + Fumarate  (cytosol)
   Genes: IB49_11710
   Note: Included by getKEGGModelForOrganism (using HMMs)

4. N6-(1,2-dicarboxyethyl)AMP AMP-lyase (fumarate-forming) (reversible), EC 4.3.2.2
   AMP + Fumarate => N6-(1,2-Dicarboxyethyl)-AMP  (cytosol)
   Genes: IB49_11710
   Note: Included by getKEGGModelForOrganism (using HMMs)

Genes: IB49_11735, IB49_11710, IB49_10010